Path2Models BMID000000140429: Ubiquinone and other terpenoid-quinone biosynthesis
Organism: Streptococcus pneumoniae (strain Hungary19A-6)
2 reactions.
The model assigns no subsystems; reactions are grouped by the KEGG pathway of their KEGG reaction, so a group may be only a fragment of its pathway. Arrows are two-way because the pipeline did not curate directions.

1. chorismate hydroxymutase, EC 5.4.4.2, 5.4.99.6
   chorismate(2-) <=> isochorismate(2-)  (intracellular)

2. L-tyrosine:2-oxoglutarate aminotransferase, EC 2.6.1.1, 2.6.1.5, 2.6.1.57, 2.6.1.9
   2-oxoglutarate + L-tyrosine zwitterion <=> 3-(4-hydroxyphenyl)pyruvate + L-glutamate  (intracellular)